Glycerophospholipid metabolism in Limosilactobacillus fermentum
Subsystem of Lactobacillus fermentum NB-22 (Tjmoutinho/Lactobacillus), a genome-scale metabolic model of Limosilactobacillus fermentum. It holds 9 reactions and 8 genes.
The model file names no subsystems; reactions are grouped by the subsystem or pathway that their identifiers have in BiGG, VMH, KEGG or MetaCyc, so a group may be only a fragment of its pathway.

1. sn-Glycero-3-phosphocholine glycerophosphohydrolase, EC 3.1.4.2, 3.1.4.46
   H2O + Glycerophosphocholine -> H+ + Glycerol-3-phosphate + Choline  (cytosol)
   Genes: 1408443_._3_._peg_._319 or 1408443_._3_._peg_._642

2. sn-Glycerol-3-phosphate:NADP+ 2-oxidoreductase, EC 1.1.1.94
   NADP + Glycerol-3-phosphate <-> NADPH + H+ + Glycerone-phosphate  (cytosol)
   Genes: 1408443_._3_._peg_._385 or 1408443_._3_._peg_._385

3. sn-Glycerol-3-phosphate:NAD+ 2-oxidoreductase, EC 1.1.1.8, 1.1.1.94
   NAD + Glycerol-3-phosphate <-> NADH + H+ + Glycerone-phosphate  (cytosol)
   Genes: 1408443_._3_._peg_._385 or 1408443_._3_._peg_._385

4. Acyl-CoA:glycerone-phosphate O-acyltransferase, EC 2.3.1.42
   Glycerone-phosphate + Acyl-CoA <-> CoA + Acylglycerone phosphate  (cytosol)
   Genes: 1408443_._3_._peg_._1844 or 1408443_._3_._peg_._708

5. sn-Glycero-3-phosphoethanolamine glycerophosphohydrolase, EC 3.1.4.2, 3.1.4.46
   H2O + Glycerophosphoethanolamine <-> H+ + Glycerol-3-phosphate + Aminoethanol  (cytosol)
   Genes: 1408443_._3_._peg_._319 or 1408443_._3_._peg_._642

6. CTP:sn-glycerol-3-phosphate cytidylyltransferase, EC 2.7.7.39
   CTP + Glycerol-3-phosphate -> PPi + CDPglycerol  (cytosol)

7. ethanolamine ammonia-lyase (acetaldehyde-forming), EC 4.3.1.7
   Aminoethanol <-> NH3 + Acetaldehyde  (cytosol)
   Genes: 1408443_._3_._peg_._926

8. ATP:choline phosphotransferase, EC 2.7.1.32
   ATP + Choline <-> ADP + H+ + Phosphocholine  (cytosol)
   Genes: 1408443_._3_._peg_._536

9. CTP:ethanolamine-phosphate cytidylyltransferase, EC 2.7.7.14
   CTP + Phosphoethanolamine <-> PPi + CDPethanolamine  (cytosol)
   Genes: 1408443_._3_._peg_._1654